ecModel_batch (SysBioChalmers/EnzymeConstrained_humanModels): Transport reactions (part 8 of 23)
Organism: Homo sapiens
5260 reactions and 523 genes.

- glutathionyl-leukotriene C4 [cytosol] + HCO3- [cytosol] + prostaglandin A1 [extracellular] => glutathionyl-leukotriene C4 [extracellular] + HCO3- [extracellular] + prostaglandin A1 [cytosol]. HMR_6163, encoded by SLCO1B1.
- glutathionyl-leukotriene C4 [extracellular] + HCO3- [extracellular] + prostaglandin B1 [cytosol] => glutathionyl-leukotriene C4 [cytosol] + HCO3- [cytosol] + prostaglandin B1 [extracellular]. (reversible), encoded by SLCO1B1.
- glutathionyl-leukotriene C4 [cytosol] + HCO3- [cytosol] + prostaglandin A2 [extracellular] => glutathionyl-leukotriene C4 [extracellular] + HCO3- [extracellular] + prostaglandin A2 [cytosol]. HMR_6166, encoded by SLCO1B1.
- glutathionyl-leukotriene C4 [extracellular] + HCO3- [extracellular] + prostaglandin B2 [cytosol] => glutathionyl-leukotriene C4 [cytosol] + HCO3- [cytosol] + prostaglandin B2 [extracellular]. (reversible), encoded by SLCO1B1.
- glutathionyl-leukotriene C4 [cytosol] + HCO3- [cytosol] + prostaglandin B1 [extracellular] => glutathionyl-leukotriene C4 [extracellular] + HCO3- [extracellular] + prostaglandin B1 [cytosol]. HMR_6169, encoded by SLCO1B1.
- glutathionyl-leukotriene C4 [extracellular] + HCO3- [extracellular] + prostaglandin C1 [cytosol] => glutathionyl-leukotriene C4 [cytosol] + HCO3- [cytosol] + prostaglandin C1 [extracellular]. (reversible), encoded by SLCO1B1.
- glutathionyl-leukotriene C4 [cytosol] + HCO3- [cytosol] + prostaglandin B2 [extracellular] => glutathionyl-leukotriene C4 [extracellular] + HCO3- [extracellular] + prostaglandin B2 [cytosol]. HMR_6172, encoded by SLCO1B1.
- glutathionyl-leukotriene C4 [extracellular] + HCO3- [extracellular] + prostaglandin C2 [cytosol] => glutathionyl-leukotriene C4 [cytosol] + HCO3- [cytosol] + prostaglandin C2 [extracellular]. (reversible), encoded by SLCO1B1.
- glutathionyl-leukotriene C4 [cytosol] + HCO3- [cytosol] + prostaglandin C1 [extracellular] => glutathionyl-leukotriene C4 [extracellular] + HCO3- [extracellular] + prostaglandin C1 [cytosol]. HMR_6175, encoded by SLCO1B1.
- glutathionyl-leukotriene C4 [extracellular] + HCO3- [extracellular] + prostaglandin D1 [cytosol] => glutathionyl-leukotriene C4 [cytosol] + HCO3- [cytosol] + prostaglandin D1 [extracellular]. (reversible), encoded by SLCO1B1.
- glutathionyl-leukotriene C4 [cytosol] + HCO3- [cytosol] + prostaglandin C2 [extracellular] => glutathionyl-leukotriene C4 [extracellular] + HCO3- [extracellular] + prostaglandin C2 [cytosol]. HMR_6178, encoded by SLCO1B1.
- glutathionyl-leukotriene C4 [extracellular] + HCO3- [extracellular] + prostaglandin D2 [cytosol] => glutathionyl-leukotriene C4 [cytosol] + HCO3- [cytosol] + prostaglandin D2 [extracellular]. (reversible), encoded by SLCO1B1.
- glutathionyl-leukotriene C4 [cytosol] + HCO3- [cytosol] + prostaglandin D1 [extracellular] => glutathionyl-leukotriene C4 [extracellular] + HCO3- [extracellular] + prostaglandin D1 [cytosol]. HMR_6181, encoded by SLCO1B1.
- glutathionyl-leukotriene C4 [extracellular] + HCO3- [extracellular] + prostaglandin D3 [cytosol] => glutathionyl-leukotriene C4 [cytosol] + HCO3- [cytosol] + prostaglandin D3 [extracellular]. (reversible), encoded by SLCO1B1.
- glutathionyl-leukotriene C4 [cytosol] + HCO3- [cytosol] + prostaglandin D2 [extracellular] => glutathionyl-leukotriene C4 [extracellular] + HCO3- [extracellular] + prostaglandin D2 [cytosol]. HMR_6184, encoded by SLCO1B1.
- glutathionyl-leukotriene C4 [extracellular] + HCO3- [extracellular] + prostaglandin E1 [cytosol] => glutathionyl-leukotriene C4 [cytosol] + HCO3- [cytosol] + prostaglandin E1 [extracellular]. (reversible), encoded by SLCO1B1.
- glutathionyl-leukotriene C4 [cytosol] + HCO3- [cytosol] + prostaglandin D3 [extracellular] => glutathionyl-leukotriene C4 [extracellular] + HCO3- [extracellular] + prostaglandin D3 [cytosol]. HMR_6187, encoded by SLCO1B1.
- glutathionyl-leukotriene C4 [extracellular] + HCO3- [extracellular] + prostaglandin E3 [cytosol] => glutathionyl-leukotriene C4 [cytosol] + HCO3- [cytosol] + prostaglandin E3 [extracellular]. (reversible), encoded by SLCO1B1.
- glutathionyl-leukotriene C4 [cytosol] + HCO3- [cytosol] + prostaglandin E1 [extracellular] => glutathionyl-leukotriene C4 [extracellular] + HCO3- [extracellular] + prostaglandin E1 [cytosol]. HMR_6190, encoded by SLCO1B1.
- glutathionyl-leukotriene C4 [extracellular] + HCO3- [extracellular] + prostaglandin F1alpha [cytosol] => glutathionyl-leukotriene C4 [cytosol] + HCO3- [cytosol] + prostaglandin F1alpha [extracellular]. (reversible), encoded by SLCO1B1.
- glutathionyl-leukotriene C4 [cytosol] + HCO3- [cytosol] + prostaglandin E3 [extracellular] => glutathionyl-leukotriene C4 [extracellular] + HCO3- [extracellular] + prostaglandin E3 [cytosol]. HMR_6193, encoded by SLCO1B1.
- glutathionyl-leukotriene C4 [extracellular] + HCO3- [extracellular] + prostaglandin F2alpha [cytosol] => glutathionyl-leukotriene C4 [cytosol] + HCO3- [cytosol] + prostaglandin F2alpha [extracellular]. (reversible), encoded by SLCO1B1.
- glutathionyl-leukotriene C4 [cytosol] + HCO3- [cytosol] + prostaglandin F1alpha [extracellular] => glutathionyl-leukotriene C4 [extracellular] + HCO3- [extracellular] + prostaglandin F1alpha [cytosol]. HMR_6196, encoded by SLCO1B1.
- glutathionyl-leukotriene C4 [extracellular] + HCO3- [extracellular] + prostaglandin F2beta [cytosol] => glutathionyl-leukotriene C4 [cytosol] + HCO3- [cytosol] + prostaglandin F2beta [extracellular]. (reversible), encoded by SLCO1B1.
- glutathionyl-leukotriene C4 [cytosol] + HCO3- [cytosol] + prostaglandin F2alpha [extracellular] => glutathionyl-leukotriene C4 [extracellular] + HCO3- [extracellular] + prostaglandin F2alpha [cytosol]. HMR_6199, encoded by SLCO1B1.
- glutathionyl-leukotriene C4 [extracellular] + HCO3- [extracellular] + prostaglandin G2 [cytosol] => glutathionyl-leukotriene C4 [cytosol] + HCO3- [cytosol] + prostaglandin G2 [extracellular]. (reversible), encoded by SLCO1B1.
- glutathionyl-leukotriene C4 [cytosol] + HCO3- [cytosol] + prostaglandin F2beta [extracellular] => glutathionyl-leukotriene C4 [extracellular] + HCO3- [extracellular] + prostaglandin F2beta [cytosol]. HMR_6202, encoded by SLCO1B1.
- glutathionyl-leukotriene C4 [extracellular] + HCO3- [extracellular] + prostaglandin H2 [cytosol] => glutathionyl-leukotriene C4 [cytosol] + HCO3- [cytosol] + prostaglandin H2 [extracellular]. (reversible), encoded by SLCO1B1.
- glutathionyl-leukotriene C4 [cytosol] + HCO3- [cytosol] + prostaglandin G2 [extracellular] => glutathionyl-leukotriene C4 [extracellular] + HCO3- [extracellular] + prostaglandin G2 [cytosol]. HMR_6205, encoded by SLCO1B1.
- glutathionyl-leukotriene C4 [extracellular] + HCO3- [extracellular] + prostaglandin I2 [cytosol] => glutathionyl-leukotriene C4 [cytosol] + HCO3- [cytosol] + prostaglandin I2 [extracellular]. (reversible), encoded by SLCO1B1.
- glutathionyl-leukotriene C4 [cytosol] + HCO3- [cytosol] + prostaglandin H2 [extracellular] => glutathionyl-leukotriene C4 [extracellular] + HCO3- [extracellular] + prostaglandin H2 [cytosol]. HMR_6208, encoded by SLCO1B1.
- HCO3- [extracellular] + LTD4 [cytosol] + S-glutathionyl-2-4-dinitrobenzene [extracellular] => HCO3- [cytosol] + LTD4 [extracellular] + S-glutathionyl-2-4-dinitrobenzene [cytosol]. (reversible), encoded by SLCO1B1.
- HCO3- [cytosol] + S-glutathionyl-2-4-dinitrobenzene [cytosol] + triiodothyronine [extracellular] => HCO3- [extracellular] + S-glutathionyl-2-4-dinitrobenzene [extracellular] + triiodothyronine [cytosol]. HMR_6115, encoded by SLCO1A2 or SLCO1B3.
- HCO3- [extracellular] + LTD4 [cytosol] + S-glutathionyl-ethacrynic acid [extracellular] => HCO3- [cytosol] + LTD4 [extracellular] + S-glutathionyl-ethacrynic acid [cytosol]. (reversible), encoded by SLCO1B1.
- HCO3- [cytosol] + S-glutathionyl-ethacrynic acid [cytosol] + triiodothyronine [extracellular] => HCO3- [extracellular] + S-glutathionyl-ethacrynic acid [extracellular] + triiodothyronine [cytosol]. HMR_6116, encoded by SLCO1A2 or SLCO1B3.
- HCO3- [extracellular] + S-glutathionyl-2-4-dinitrobenzene [extracellular] + thromboxane B2 [cytosol] => HCO3- [cytosol] + S-glutathionyl-2-4-dinitrobenzene [cytosol] + thromboxane B2 [extracellular]. (reversible), encoded by SLCO1B1.
- HCO3- [cytosol] + reverse triiodthyronine [extracellular] + S-glutathionyl-2-4-dinitrobenzene [cytosol] => HCO3- [extracellular] + reverse triiodthyronine [cytosol] + S-glutathionyl-2-4-dinitrobenzene [extracellular]. HMR_6118, encoded by SLCO1A2 or SLCO1B3.
- HCO3- [extracellular] + S-glutathionyl-ethacrynic acid [extracellular] + thromboxane B2 [cytosol] => HCO3- [cytosol] + S-glutathionyl-ethacrynic acid [cytosol] + thromboxane B2 [extracellular]. (reversible), encoded by SLCO1B1.
- HCO3- [cytosol] + reverse triiodthyronine [extracellular] + S-glutathionyl-ethacrynic acid [cytosol] => HCO3- [extracellular] + reverse triiodthyronine [cytosol] + S-glutathionyl-ethacrynic acid [extracellular]. HMR_6119, encoded by SLCO1A2 or SLCO1B3.
- HCO3- [extracellular] + leukotriene A4 [cytosol] + S-glutathionyl-2-4-dinitrobenzene [extracellular] => HCO3- [cytosol] + leukotriene A4 [extracellular] + S-glutathionyl-2-4-dinitrobenzene [cytosol]. (reversible), encoded by SLCO1B1.
- HCO3- [cytosol] + prostaglandin E2 [extracellular] + S-glutathionyl-2-4-dinitrobenzene [cytosol] => HCO3- [extracellular] + prostaglandin E2 [cytosol] + S-glutathionyl-2-4-dinitrobenzene [extracellular]. HMR_6121, encoded by SLCO1A2 or SLCO1B3.
- HCO3- [extracellular] + leukotriene A4 [cytosol] + S-glutathionyl-ethacrynic acid [extracellular] => HCO3- [cytosol] + leukotriene A4 [extracellular] + S-glutathionyl-ethacrynic acid [cytosol]. (reversible), encoded by SLCO1B1.
- HCO3- [cytosol] + prostaglandin E2 [extracellular] + S-glutathionyl-ethacrynic acid [cytosol] => HCO3- [extracellular] + prostaglandin E2 [cytosol] + S-glutathionyl-ethacrynic acid [extracellular]. HMR_6122, encoded by SLCO1A2 or SLCO1B3.
- HCO3- [extracellular] + leukotriene B4 [cytosol] + S-glutathionyl-2-4-dinitrobenzene [extracellular] => HCO3- [cytosol] + leukotriene B4 [extracellular] + S-glutathionyl-2-4-dinitrobenzene [cytosol]. (reversible), encoded by SLCO1B1.
- HCO3- [cytosol] + leukotriene C4 [extracellular] + S-glutathionyl-2-4-dinitrobenzene [cytosol] => HCO3- [extracellular] + leukotriene C4 [cytosol] + S-glutathionyl-2-4-dinitrobenzene [extracellular]. HMR_6127, encoded by SLCO1B1.
- HCO3- [extracellular] + leukotriene B4 [cytosol] + S-glutathionyl-ethacrynic acid [extracellular] => HCO3- [cytosol] + leukotriene B4 [extracellular] + S-glutathionyl-ethacrynic acid [cytosol]. (reversible), encoded by SLCO1B1.
- HCO3- [cytosol] + leukotriene C4 [extracellular] + S-glutathionyl-ethacrynic acid [cytosol] => HCO3- [extracellular] + leukotriene C4 [cytosol] + S-glutathionyl-ethacrynic acid [extracellular]. HMR_6128, encoded by SLCO1B1.
- HCO3- [extracellular] + leukotriene E4 [cytosol] + S-glutathionyl-2-4-dinitrobenzene [extracellular] => HCO3- [cytosol] + leukotriene E4 [extracellular] + S-glutathionyl-2-4-dinitrobenzene [cytosol]. (reversible), encoded by SLCO1B1.
- estrone 3-sulfate [extracellular] + HCO3- [cytosol] + S-glutathionyl-ethacrynic acid [cytosol] => estrone 3-sulfate [cytosol] + HCO3- [extracellular] + S-glutathionyl-ethacrynic acid [extracellular]. HMR_6132, encoded by SLCO1B1.
- HCO3- [extracellular] + leukotriene E4 [cytosol] + S-glutathionyl-ethacrynic acid [extracellular] => HCO3- [cytosol] + leukotriene E4 [extracellular] + S-glutathionyl-ethacrynic acid [cytosol]. (reversible), encoded by SLCO1B1.
- HCO3- [cytosol] + LTD4 [extracellular] + S-glutathionyl-2-4-dinitrobenzene [cytosol] => HCO3- [extracellular] + LTD4 [cytosol] + S-glutathionyl-2-4-dinitrobenzene [extracellular]. HMR_6140, encoded by SLCO1B1.
- HCO3- [extracellular] + leukotriene F4 [cytosol] + S-glutathionyl-2-4-dinitrobenzene [extracellular] => HCO3- [cytosol] + leukotriene F4 [extracellular] + S-glutathionyl-2-4-dinitrobenzene [cytosol]. (reversible), encoded by SLCO1B1.
- HCO3- [cytosol] + LTD4 [extracellular] + S-glutathionyl-ethacrynic acid [cytosol] => HCO3- [extracellular] + LTD4 [cytosol] + S-glutathionyl-ethacrynic acid [extracellular]. HMR_6141, encoded by SLCO1B1.
- HCO3- [extracellular] + leukotriene F4 [cytosol] + S-glutathionyl-ethacrynic acid [extracellular] => HCO3- [cytosol] + leukotriene F4 [extracellular] + S-glutathionyl-ethacrynic acid [cytosol]. (reversible), encoded by SLCO1B1.
- HCO3- [cytosol] + S-glutathionyl-2-4-dinitrobenzene [cytosol] + thromboxane B2 [extracellular] => HCO3- [extracellular] + S-glutathionyl-2-4-dinitrobenzene [extracellular] + thromboxane B2 [cytosol]. HMR_6146, encoded by SLCO1B1.
- HCO3- [extracellular] + prostaglandin A1 [cytosol] + S-glutathionyl-2-4-dinitrobenzene [extracellular] => HCO3- [cytosol] + prostaglandin A1 [extracellular] + S-glutathionyl-2-4-dinitrobenzene [cytosol]. (reversible), encoded by SLCO1B1.
- HCO3- [cytosol] + S-glutathionyl-ethacrynic acid [cytosol] + thromboxane B2 [extracellular] => HCO3- [extracellular] + S-glutathionyl-ethacrynic acid [extracellular] + thromboxane B2 [cytosol]. HMR_6147, encoded by SLCO1B1.
- HCO3- [extracellular] + prostaglandin A1 [cytosol] + S-glutathionyl-ethacrynic acid [extracellular] => HCO3- [cytosol] + prostaglandin A1 [extracellular] + S-glutathionyl-ethacrynic acid [cytosol]. (reversible), encoded by SLCO1B1.
- HCO3- [cytosol] + leukotriene A4 [extracellular] + S-glutathionyl-2-4-dinitrobenzene [cytosol] => HCO3- [extracellular] + leukotriene A4 [cytosol] + S-glutathionyl-2-4-dinitrobenzene [extracellular]. HMR_6149, encoded by SLCO1B1.
- HCO3- [extracellular] + prostaglandin A2 [cytosol] + S-glutathionyl-2-4-dinitrobenzene [extracellular] => HCO3- [cytosol] + prostaglandin A2 [extracellular] + S-glutathionyl-2-4-dinitrobenzene [cytosol]. (reversible), encoded by SLCO1B1.
- HCO3- [cytosol] + leukotriene A4 [extracellular] + S-glutathionyl-ethacrynic acid [cytosol] => HCO3- [extracellular] + leukotriene A4 [cytosol] + S-glutathionyl-ethacrynic acid [extracellular]. HMR_6150, encoded by SLCO1B1.
- HCO3- [extracellular] + prostaglandin A2 [cytosol] + S-glutathionyl-ethacrynic acid [extracellular] => HCO3- [cytosol] + prostaglandin A2 [extracellular] + S-glutathionyl-ethacrynic acid [cytosol]. (reversible), encoded by SLCO1B1.
- HCO3- [cytosol] + leukotriene B4 [extracellular] + S-glutathionyl-2-4-dinitrobenzene [cytosol] => HCO3- [extracellular] + leukotriene B4 [cytosol] + S-glutathionyl-2-4-dinitrobenzene [extracellular]. HMR_6152, encoded by SLCO1B1.
- HCO3- [extracellular] + prostaglandin B1 [cytosol] + S-glutathionyl-2-4-dinitrobenzene [extracellular] => HCO3- [cytosol] + prostaglandin B1 [extracellular] + S-glutathionyl-2-4-dinitrobenzene [cytosol]. (reversible), encoded by SLCO1B1.
- HCO3- [cytosol] + leukotriene B4 [extracellular] + S-glutathionyl-ethacrynic acid [cytosol] => HCO3- [extracellular] + leukotriene B4 [cytosol] + S-glutathionyl-ethacrynic acid [extracellular]. HMR_6153, encoded by SLCO1B1.
- HCO3- [extracellular] + prostaglandin B1 [cytosol] + S-glutathionyl-ethacrynic acid [extracellular] => HCO3- [cytosol] + prostaglandin B1 [extracellular] + S-glutathionyl-ethacrynic acid [cytosol]. (reversible), encoded by SLCO1B1.
- HCO3- [cytosol] + leukotriene E4 [extracellular] + S-glutathionyl-2-4-dinitrobenzene [cytosol] => HCO3- [extracellular] + leukotriene E4 [cytosol] + S-glutathionyl-2-4-dinitrobenzene [extracellular]. HMR_6155, encoded by SLCO1B1.
- HCO3- [extracellular] + prostaglandin B2 [cytosol] + S-glutathionyl-2-4-dinitrobenzene [extracellular] => HCO3- [cytosol] + prostaglandin B2 [extracellular] + S-glutathionyl-2-4-dinitrobenzene [cytosol]. (reversible), encoded by SLCO1B1.
- HCO3- [cytosol] + leukotriene E4 [extracellular] + S-glutathionyl-ethacrynic acid [cytosol] => HCO3- [extracellular] + leukotriene E4 [cytosol] + S-glutathionyl-ethacrynic acid [extracellular]. HMR_6156, encoded by SLCO1B1.
- HCO3- [extracellular] + prostaglandin B2 [cytosol] + S-glutathionyl-ethacrynic acid [extracellular] => HCO3- [cytosol] + prostaglandin B2 [extracellular] + S-glutathionyl-ethacrynic acid [cytosol]. (reversible), encoded by SLCO1B1.
- HCO3- [cytosol] + leukotriene F4 [extracellular] + S-glutathionyl-2-4-dinitrobenzene [cytosol] => HCO3- [extracellular] + leukotriene F4 [cytosol] + S-glutathionyl-2-4-dinitrobenzene [extracellular]. HMR_6158, encoded by SLCO1B1.
- HCO3- [extracellular] + prostaglandin C1 [cytosol] + S-glutathionyl-2-4-dinitrobenzene [extracellular] => HCO3- [cytosol] + prostaglandin C1 [extracellular] + S-glutathionyl-2-4-dinitrobenzene [cytosol]. (reversible), encoded by SLCO1B1.
- HCO3- [cytosol] + leukotriene F4 [extracellular] + S-glutathionyl-ethacrynic acid [cytosol] => HCO3- [extracellular] + leukotriene F4 [cytosol] + S-glutathionyl-ethacrynic acid [extracellular]. HMR_6159, encoded by SLCO1B1.
- HCO3- [extracellular] + prostaglandin C1 [cytosol] + S-glutathionyl-ethacrynic acid [extracellular] => HCO3- [cytosol] + prostaglandin C1 [extracellular] + S-glutathionyl-ethacrynic acid [cytosol]. (reversible), encoded by SLCO1B1.
- HCO3- [cytosol] + prostaglandin A1 [extracellular] + S-glutathionyl-2-4-dinitrobenzene [cytosol] => HCO3- [extracellular] + prostaglandin A1 [cytosol] + S-glutathionyl-2-4-dinitrobenzene [extracellular]. HMR_6164, encoded by SLCO1B1.
- HCO3- [extracellular] + prostaglandin C2 [cytosol] + S-glutathionyl-2-4-dinitrobenzene [extracellular] => HCO3- [cytosol] + prostaglandin C2 [extracellular] + S-glutathionyl-2-4-dinitrobenzene [cytosol]. (reversible), encoded by SLCO1B1.
- HCO3- [cytosol] + prostaglandin A1 [extracellular] + S-glutathionyl-ethacrynic acid [cytosol] => HCO3- [extracellular] + prostaglandin A1 [cytosol] + S-glutathionyl-ethacrynic acid [extracellular]. HMR_6165, encoded by SLCO1B1.
- HCO3- [extracellular] + prostaglandin C2 [cytosol] + S-glutathionyl-ethacrynic acid [extracellular] => HCO3- [cytosol] + prostaglandin C2 [extracellular] + S-glutathionyl-ethacrynic acid [cytosol]. (reversible), encoded by SLCO1B1.
- HCO3- [cytosol] + prostaglandin A2 [extracellular] + S-glutathionyl-2-4-dinitrobenzene [cytosol] => HCO3- [extracellular] + prostaglandin A2 [cytosol] + S-glutathionyl-2-4-dinitrobenzene [extracellular]. HMR_6167, encoded by SLCO1B1.
- HCO3- [extracellular] + prostaglandin D1 [cytosol] + S-glutathionyl-2-4-dinitrobenzene [extracellular] => HCO3- [cytosol] + prostaglandin D1 [extracellular] + S-glutathionyl-2-4-dinitrobenzene [cytosol]. (reversible), encoded by SLCO1B1.
- HCO3- [cytosol] + prostaglandin A2 [extracellular] + S-glutathionyl-ethacrynic acid [cytosol] => HCO3- [extracellular] + prostaglandin A2 [cytosol] + S-glutathionyl-ethacrynic acid [extracellular]. HMR_6168, encoded by SLCO1B1.
- HCO3- [extracellular] + prostaglandin D1 [cytosol] + S-glutathionyl-ethacrynic acid [extracellular] => HCO3- [cytosol] + prostaglandin D1 [extracellular] + S-glutathionyl-ethacrynic acid [cytosol]. (reversible), encoded by SLCO1B1.
- HCO3- [cytosol] + prostaglandin B1 [extracellular] + S-glutathionyl-2-4-dinitrobenzene [cytosol] => HCO3- [extracellular] + prostaglandin B1 [cytosol] + S-glutathionyl-2-4-dinitrobenzene [extracellular]. HMR_6170, encoded by SLCO1B1.
- HCO3- [extracellular] + prostaglandin D2 [cytosol] + S-glutathionyl-2-4-dinitrobenzene [extracellular] => HCO3- [cytosol] + prostaglandin D2 [extracellular] + S-glutathionyl-2-4-dinitrobenzene [cytosol]. (reversible), encoded by SLCO1B1.
- HCO3- [cytosol] + prostaglandin B1 [extracellular] + S-glutathionyl-ethacrynic acid [cytosol] => HCO3- [extracellular] + prostaglandin B1 [cytosol] + S-glutathionyl-ethacrynic acid [extracellular]. HMR_6171, encoded by SLCO1B1.
- HCO3- [extracellular] + prostaglandin D2 [cytosol] + S-glutathionyl-ethacrynic acid [extracellular] => HCO3- [cytosol] + prostaglandin D2 [extracellular] + S-glutathionyl-ethacrynic acid [cytosol]. (reversible), encoded by SLCO1B1.
- HCO3- [cytosol] + prostaglandin B2 [extracellular] + S-glutathionyl-2-4-dinitrobenzene [cytosol] => HCO3- [extracellular] + prostaglandin B2 [cytosol] + S-glutathionyl-2-4-dinitrobenzene [extracellular]. HMR_6173, encoded by SLCO1B1.
- HCO3- [extracellular] + prostaglandin D3 [cytosol] + S-glutathionyl-2-4-dinitrobenzene [extracellular] => HCO3- [cytosol] + prostaglandin D3 [extracellular] + S-glutathionyl-2-4-dinitrobenzene [cytosol]. (reversible), encoded by SLCO1B1.
- HCO3- [cytosol] + prostaglandin B2 [extracellular] + S-glutathionyl-ethacrynic acid [cytosol] => HCO3- [extracellular] + prostaglandin B2 [cytosol] + S-glutathionyl-ethacrynic acid [extracellular]. HMR_6174, encoded by SLCO1B1.
- HCO3- [extracellular] + prostaglandin D3 [cytosol] + S-glutathionyl-ethacrynic acid [extracellular] => HCO3- [cytosol] + prostaglandin D3 [extracellular] + S-glutathionyl-ethacrynic acid [cytosol]. (reversible), encoded by SLCO1B1.
- HCO3- [cytosol] + prostaglandin C1 [extracellular] + S-glutathionyl-2-4-dinitrobenzene [cytosol] => HCO3- [extracellular] + prostaglandin C1 [cytosol] + S-glutathionyl-2-4-dinitrobenzene [extracellular]. HMR_6176, encoded by SLCO1B1.
- HCO3- [extracellular] + prostaglandin E1 [cytosol] + S-glutathionyl-2-4-dinitrobenzene [extracellular] => HCO3- [cytosol] + prostaglandin E1 [extracellular] + S-glutathionyl-2-4-dinitrobenzene [cytosol]. (reversible), encoded by SLCO1B1.
- HCO3- [cytosol] + prostaglandin C1 [extracellular] + S-glutathionyl-ethacrynic acid [cytosol] => HCO3- [extracellular] + prostaglandin C1 [cytosol] + S-glutathionyl-ethacrynic acid [extracellular]. HMR_6177, encoded by SLCO1B1.
- HCO3- [extracellular] + prostaglandin E1 [cytosol] + S-glutathionyl-ethacrynic acid [extracellular] => HCO3- [cytosol] + prostaglandin E1 [extracellular] + S-glutathionyl-ethacrynic acid [cytosol]. (reversible), encoded by SLCO1B1.
- HCO3- [cytosol] + prostaglandin C2 [extracellular] + S-glutathionyl-2-4-dinitrobenzene [cytosol] => HCO3- [extracellular] + prostaglandin C2 [cytosol] + S-glutathionyl-2-4-dinitrobenzene [extracellular]. HMR_6179, encoded by SLCO1B1.
- HCO3- [extracellular] + prostaglandin E3 [cytosol] + S-glutathionyl-2-4-dinitrobenzene [extracellular] => HCO3- [cytosol] + prostaglandin E3 [extracellular] + S-glutathionyl-2-4-dinitrobenzene [cytosol]. (reversible), encoded by SLCO1B1.
- HCO3- [cytosol] + prostaglandin C2 [extracellular] + S-glutathionyl-ethacrynic acid [cytosol] => HCO3- [extracellular] + prostaglandin C2 [cytosol] + S-glutathionyl-ethacrynic acid [extracellular]. HMR_6180, encoded by SLCO1B1.
- HCO3- [extracellular] + prostaglandin E3 [cytosol] + S-glutathionyl-ethacrynic acid [extracellular] => HCO3- [cytosol] + prostaglandin E3 [extracellular] + S-glutathionyl-ethacrynic acid [cytosol]. (reversible), encoded by SLCO1B1.
- HCO3- [cytosol] + prostaglandin D1 [extracellular] + S-glutathionyl-2-4-dinitrobenzene [cytosol] => HCO3- [extracellular] + prostaglandin D1 [cytosol] + S-glutathionyl-2-4-dinitrobenzene [extracellular]. HMR_6182, encoded by SLCO1B1.
- HCO3- [extracellular] + prostaglandin F1alpha [cytosol] + S-glutathionyl-2-4-dinitrobenzene [extracellular] => HCO3- [cytosol] + prostaglandin F1alpha [extracellular] + S-glutathionyl-2-4-dinitrobenzene [cytosol]. (reversible), encoded by SLCO1B1.
- HCO3- [cytosol] + prostaglandin D1 [extracellular] + S-glutathionyl-ethacrynic acid [cytosol] => HCO3- [extracellular] + prostaglandin D1 [cytosol] + S-glutathionyl-ethacrynic acid [extracellular]. HMR_6183, encoded by SLCO1B1.
- HCO3- [extracellular] + prostaglandin F1alpha [cytosol] + S-glutathionyl-ethacrynic acid [extracellular] => HCO3- [cytosol] + prostaglandin F1alpha [extracellular] + S-glutathionyl-ethacrynic acid [cytosol]. (reversible), encoded by SLCO1B1.
- HCO3- [cytosol] + prostaglandin D2 [extracellular] + S-glutathionyl-2-4-dinitrobenzene [cytosol] => HCO3- [extracellular] + prostaglandin D2 [cytosol] + S-glutathionyl-2-4-dinitrobenzene [extracellular]. HMR_6185, encoded by SLCO1B1.
- HCO3- [extracellular] + prostaglandin F2alpha [cytosol] + S-glutathionyl-2-4-dinitrobenzene [extracellular] => HCO3- [cytosol] + prostaglandin F2alpha [extracellular] + S-glutathionyl-2-4-dinitrobenzene [cytosol]. (reversible), encoded by SLCO1B1.
- HCO3- [cytosol] + prostaglandin D2 [extracellular] + S-glutathionyl-ethacrynic acid [cytosol] => HCO3- [extracellular] + prostaglandin D2 [cytosol] + S-glutathionyl-ethacrynic acid [extracellular]. HMR_6186, encoded by SLCO1B1.
- HCO3- [extracellular] + prostaglandin F2alpha [cytosol] + S-glutathionyl-ethacrynic acid [extracellular] => HCO3- [cytosol] + prostaglandin F2alpha [extracellular] + S-glutathionyl-ethacrynic acid [cytosol]. (reversible), encoded by SLCO1B1.
- HCO3- [cytosol] + prostaglandin D3 [extracellular] + S-glutathionyl-2-4-dinitrobenzene [cytosol] => HCO3- [extracellular] + prostaglandin D3 [cytosol] + S-glutathionyl-2-4-dinitrobenzene [extracellular]. HMR_6188, encoded by SLCO1B1.
- HCO3- [extracellular] + prostaglandin F2beta [cytosol] + S-glutathionyl-2-4-dinitrobenzene [extracellular] => HCO3- [cytosol] + prostaglandin F2beta [extracellular] + S-glutathionyl-2-4-dinitrobenzene [cytosol]. (reversible), encoded by SLCO1B1.
- HCO3- [cytosol] + prostaglandin D3 [extracellular] + S-glutathionyl-ethacrynic acid [cytosol] => HCO3- [extracellular] + prostaglandin D3 [cytosol] + S-glutathionyl-ethacrynic acid [extracellular]. HMR_6189, encoded by SLCO1B1.
- HCO3- [extracellular] + prostaglandin F2beta [cytosol] + S-glutathionyl-ethacrynic acid [extracellular] => HCO3- [cytosol] + prostaglandin F2beta [extracellular] + S-glutathionyl-ethacrynic acid [cytosol]. (reversible), encoded by SLCO1B1.
- HCO3- [cytosol] + prostaglandin E1 [extracellular] + S-glutathionyl-2-4-dinitrobenzene [cytosol] => HCO3- [extracellular] + prostaglandin E1 [cytosol] + S-glutathionyl-2-4-dinitrobenzene [extracellular]. HMR_6191, encoded by SLCO1B1.
- HCO3- [extracellular] + prostaglandin G2 [cytosol] + S-glutathionyl-2-4-dinitrobenzene [extracellular] => HCO3- [cytosol] + prostaglandin G2 [extracellular] + S-glutathionyl-2-4-dinitrobenzene [cytosol]. (reversible), encoded by SLCO1B1.
- HCO3- [cytosol] + prostaglandin E1 [extracellular] + S-glutathionyl-ethacrynic acid [cytosol] => HCO3- [extracellular] + prostaglandin E1 [cytosol] + S-glutathionyl-ethacrynic acid [extracellular]. HMR_6192, encoded by SLCO1B1.
- HCO3- [extracellular] + prostaglandin G2 [cytosol] + S-glutathionyl-ethacrynic acid [extracellular] => HCO3- [cytosol] + prostaglandin G2 [extracellular] + S-glutathionyl-ethacrynic acid [cytosol]. (reversible), encoded by SLCO1B1.
- HCO3- [cytosol] + prostaglandin E3 [extracellular] + S-glutathionyl-2-4-dinitrobenzene [cytosol] => HCO3- [extracellular] + prostaglandin E3 [cytosol] + S-glutathionyl-2-4-dinitrobenzene [extracellular]. HMR_6194, encoded by SLCO1B1.
- HCO3- [extracellular] + prostaglandin H2 [cytosol] + S-glutathionyl-2-4-dinitrobenzene [extracellular] => HCO3- [cytosol] + prostaglandin H2 [extracellular] + S-glutathionyl-2-4-dinitrobenzene [cytosol]. (reversible), encoded by SLCO1B1.
- HCO3- [cytosol] + prostaglandin E3 [extracellular] + S-glutathionyl-ethacrynic acid [cytosol] => HCO3- [extracellular] + prostaglandin E3 [cytosol] + S-glutathionyl-ethacrynic acid [extracellular]. HMR_6195, encoded by SLCO1B1.
- HCO3- [extracellular] + prostaglandin H2 [cytosol] + S-glutathionyl-ethacrynic acid [extracellular] => HCO3- [cytosol] + prostaglandin H2 [extracellular] + S-glutathionyl-ethacrynic acid [cytosol]. (reversible), encoded by SLCO1B1.
- HCO3- [cytosol] + prostaglandin F1alpha [extracellular] + S-glutathionyl-2-4-dinitrobenzene [cytosol] => HCO3- [extracellular] + prostaglandin F1alpha [cytosol] + S-glutathionyl-2-4-dinitrobenzene [extracellular]. HMR_6197, encoded by SLCO1B1.
- HCO3- [extracellular] + prostaglandin I2 [cytosol] + S-glutathionyl-2-4-dinitrobenzene [extracellular] => HCO3- [cytosol] + prostaglandin I2 [extracellular] + S-glutathionyl-2-4-dinitrobenzene [cytosol]. (reversible), encoded by SLCO1B1.
- HCO3- [cytosol] + prostaglandin F1alpha [extracellular] + S-glutathionyl-ethacrynic acid [cytosol] => HCO3- [extracellular] + prostaglandin F1alpha [cytosol] + S-glutathionyl-ethacrynic acid [extracellular]. HMR_6198, encoded by SLCO1B1.
- HCO3- [extracellular] + prostaglandin I2 [cytosol] + S-glutathionyl-ethacrynic acid [extracellular] => HCO3- [cytosol] + prostaglandin I2 [extracellular] + S-glutathionyl-ethacrynic acid [cytosol]. (reversible), encoded by SLCO1B1.
- HCO3- [cytosol] + prostaglandin F2alpha [extracellular] + S-glutathionyl-2-4-dinitrobenzene [cytosol] => HCO3- [extracellular] + prostaglandin F2alpha [cytosol] + S-glutathionyl-2-4-dinitrobenzene [extracellular]. HMR_6200, encoded by SLCO1B1.
- GSH [extracellular] + HCO3- [extracellular] + noradrenaline [cytosol] => GSH [cytosol] + HCO3- [cytosol] + noradrenaline [extracellular]. (reversible), encoded by SLCO1A2 or SLCO1B3.
- GSH [cytosol] + HCO3- [cytosol] + noradrenaline [extracellular] => GSH [extracellular] + HCO3- [extracellular] + noradrenaline [cytosol]. HMR_6214, encoded by SLCO1A2 or SLCO1B3.
- GSH [extracellular] + HCO3- [extracellular] + serotonin [cytosol] => GSH [cytosol] + HCO3- [cytosol] + serotonin [extracellular]. (reversible), encoded by SLCO1A2 or SLCO1B3.
- GSH [cytosol] + HCO3- [cytosol] + serotonin [extracellular] => GSH [extracellular] + HCO3- [extracellular] + serotonin [cytosol]. HMR_6215, encoded by SLCO1A2 or SLCO1B3.
- acetylcholine [cytosol] + GSH [extracellular] + HCO3- [extracellular] => acetylcholine [extracellular] + GSH [cytosol] + HCO3- [cytosol]. (reversible), encoded by SLCO1A2 or SLCO1B3.
- GSH [cytosol] + HCO3- [cytosol] + LTD4 [extracellular] => GSH [extracellular] + HCO3- [extracellular] + LTD4 [cytosol]. HMR_6219, encoded by SLCO2A1.
- GSH [extracellular] + HCO3- [extracellular] + LTD4 [cytosol] => GSH [cytosol] + HCO3- [cytosol] + LTD4 [extracellular]. (reversible), encoded by SLCO2A1.
- GSH [cytosol] + HCO3- [cytosol] + leukotriene A4 [extracellular] => GSH [extracellular] + HCO3- [extracellular] + leukotriene A4 [cytosol]. HMR_6221, encoded by SLCO2A1.
- GSH [extracellular] + HCO3- [extracellular] + leukotriene A4 [cytosol] => GSH [cytosol] + HCO3- [cytosol] + leukotriene A4 [extracellular]. (reversible), encoded by SLCO2A1.
- GSH [cytosol] + HCO3- [cytosol] + leukotriene B4 [extracellular] => GSH [extracellular] + HCO3- [extracellular] + leukotriene B4 [cytosol]. HMR_6222, encoded by SLCO2A1.
- GSH [extracellular] + HCO3- [extracellular] + leukotriene B4 [cytosol] => GSH [cytosol] + HCO3- [cytosol] + leukotriene B4 [extracellular]. (reversible), encoded by SLCO2A1.
- GSH [cytosol] + HCO3- [cytosol] + leukotriene F4 [extracellular] => GSH [extracellular] + HCO3- [extracellular] + leukotriene F4 [cytosol]. HMR_6223, encoded by SLCO2A1.
- GSH [extracellular] + HCO3- [extracellular] + leukotriene F4 [cytosol] => GSH [cytosol] + HCO3- [cytosol] + leukotriene F4 [extracellular]. (reversible), encoded by SLCO2A1.
- GSH [cytosol] + HCO3- [cytosol] + prostaglandin A1 [extracellular] => GSH [extracellular] + HCO3- [extracellular] + prostaglandin A1 [cytosol]. HMR_6224, encoded by SLCO2A1.
- GSH [extracellular] + HCO3- [extracellular] + prostaglandin A1 [cytosol] => GSH [cytosol] + HCO3- [cytosol] + prostaglandin A1 [extracellular]. (reversible), encoded by SLCO2A1.
- GSH [cytosol] + HCO3- [cytosol] + prostaglandin A2 [extracellular] => GSH [extracellular] + HCO3- [extracellular] + prostaglandin A2 [cytosol]. HMR_6225, encoded by SLCO2A1.
- GSH [extracellular] + HCO3- [extracellular] + prostaglandin A2 [cytosol] => GSH [cytosol] + HCO3- [cytosol] + prostaglandin A2 [extracellular]. (reversible), encoded by SLCO2A1.
- GSH [cytosol] + HCO3- [cytosol] + prostaglandin B1 [extracellular] => GSH [extracellular] + HCO3- [extracellular] + prostaglandin B1 [cytosol]. HMR_6226, encoded by SLCO2A1.
- GSH [extracellular] + HCO3- [extracellular] + prostaglandin B1 [cytosol] => GSH [cytosol] + HCO3- [cytosol] + prostaglandin B1 [extracellular]. (reversible), encoded by SLCO2A1.
- GSH [cytosol] + HCO3- [cytosol] + prostaglandin B2 [extracellular] => GSH [extracellular] + HCO3- [extracellular] + prostaglandin B2 [cytosol]. HMR_6227, encoded by SLCO2A1.
- GSH [extracellular] + HCO3- [extracellular] + prostaglandin B2 [cytosol] => GSH [cytosol] + HCO3- [cytosol] + prostaglandin B2 [extracellular]. (reversible), encoded by SLCO2A1.
- GSH [cytosol] + HCO3- [cytosol] + prostaglandin C1 [extracellular] => GSH [extracellular] + HCO3- [extracellular] + prostaglandin C1 [cytosol]. HMR_6228, encoded by SLCO2A1.
- GSH [extracellular] + HCO3- [extracellular] + prostaglandin C1 [cytosol] => GSH [cytosol] + HCO3- [cytosol] + prostaglandin C1 [extracellular]. (reversible), encoded by SLCO2A1.
- GSH [cytosol] + HCO3- [cytosol] + prostaglandin C2 [extracellular] => GSH [extracellular] + HCO3- [extracellular] + prostaglandin C2 [cytosol]. HMR_6229, encoded by SLCO2A1.
- GSH [extracellular] + HCO3- [extracellular] + prostaglandin C2 [cytosol] => GSH [cytosol] + HCO3- [cytosol] + prostaglandin C2 [extracellular]. (reversible), encoded by SLCO2A1.
- GSH [cytosol] + HCO3- [cytosol] + prostaglandin D1 [extracellular] => GSH [extracellular] + HCO3- [extracellular] + prostaglandin D1 [cytosol]. HMR_6230, encoded by SLCO2A1.
- GSH [extracellular] + HCO3- [extracellular] + prostaglandin D1 [cytosol] => GSH [cytosol] + HCO3- [cytosol] + prostaglandin D1 [extracellular]. (reversible), encoded by SLCO2A1.
- GSH [cytosol] + HCO3- [cytosol] + prostaglandin D2 [extracellular] => GSH [extracellular] + HCO3- [extracellular] + prostaglandin D2 [cytosol]. HMR_6231, encoded by SLCO2A1.
- GSH [extracellular] + HCO3- [extracellular] + prostaglandin D2 [cytosol] => GSH [cytosol] + HCO3- [cytosol] + prostaglandin D2 [extracellular]. (reversible), encoded by SLCO2A1.
- GSH [cytosol] + HCO3- [cytosol] + prostaglandin D3 [extracellular] => GSH [extracellular] + HCO3- [extracellular] + prostaglandin D3 [cytosol]. HMR_6232, encoded by SLCO2A1.
- GSH [extracellular] + HCO3- [extracellular] + prostaglandin D3 [cytosol] => GSH [cytosol] + HCO3- [cytosol] + prostaglandin D3 [extracellular]. (reversible), encoded by SLCO2A1.
- GSH [cytosol] + HCO3- [cytosol] + prostaglandin E1 [extracellular] => GSH [extracellular] + HCO3- [extracellular] + prostaglandin E1 [cytosol]. HMR_6233, encoded by SLCO2A1.
- GSH [extracellular] + HCO3- [extracellular] + prostaglandin E1 [cytosol] => GSH [cytosol] + HCO3- [cytosol] + prostaglandin E1 [extracellular]. (reversible), encoded by SLCO2A1.
- GSH [cytosol] + HCO3- [cytosol] + prostaglandin E3 [extracellular] => GSH [extracellular] + HCO3- [extracellular] + prostaglandin E3 [cytosol]. HMR_6234, encoded by SLCO2A1.
- GSH [extracellular] + HCO3- [extracellular] + prostaglandin E3 [cytosol] => GSH [cytosol] + HCO3- [cytosol] + prostaglandin E3 [extracellular]. (reversible), encoded by SLCO2A1.
- GSH [cytosol] + HCO3- [cytosol] + prostaglandin F1alpha [extracellular] => GSH [extracellular] + HCO3- [extracellular] + prostaglandin F1alpha [cytosol]. HMR_6235, encoded by SLCO2A1.
- GSH [extracellular] + HCO3- [extracellular] + prostaglandin F1alpha [cytosol] => GSH [cytosol] + HCO3- [cytosol] + prostaglandin F1alpha [extracellular]. (reversible), encoded by SLCO2A1.
- GSH [cytosol] + HCO3- [cytosol] + prostaglandin F2alpha [extracellular] => GSH [extracellular] + HCO3- [extracellular] + prostaglandin F2alpha [cytosol]. HMR_6236, encoded by SLCO2A1.
- GSH [extracellular] + HCO3- [extracellular] + prostaglandin F2alpha [cytosol] => GSH [cytosol] + HCO3- [cytosol] + prostaglandin F2alpha [extracellular]. (reversible), encoded by SLCO2A1.
- GSH [cytosol] + HCO3- [cytosol] + prostaglandin F2beta [extracellular] => GSH [extracellular] + HCO3- [extracellular] + prostaglandin F2beta [cytosol]. HMR_6237, encoded by SLCO2A1.
- GSH [extracellular] + HCO3- [extracellular] + prostaglandin F2beta [cytosol] => GSH [cytosol] + HCO3- [cytosol] + prostaglandin F2beta [extracellular]. (reversible), encoded by SLCO2A1.
- GSH [cytosol] + HCO3- [cytosol] + prostaglandin G2 [extracellular] => GSH [extracellular] + HCO3- [extracellular] + prostaglandin G2 [cytosol]. HMR_6238, encoded by SLCO2A1.
- GSH [extracellular] + HCO3- [extracellular] + prostaglandin G2 [cytosol] => GSH [cytosol] + HCO3- [cytosol] + prostaglandin G2 [extracellular]. (reversible), encoded by SLCO2A1.
- GSH [cytosol] + HCO3- [cytosol] + prostaglandin H2 [extracellular] => GSH [extracellular] + HCO3- [extracellular] + prostaglandin H2 [cytosol]. HMR_6239, encoded by SLCO2A1.
- GSH [extracellular] + HCO3- [extracellular] + prostaglandin H2 [cytosol] => GSH [cytosol] + HCO3- [cytosol] + prostaglandin H2 [extracellular]. (reversible), encoded by SLCO2A1.
- GSH [cytosol] + HCO3- [cytosol] + prostaglandin I2 [extracellular] => GSH [extracellular] + HCO3- [extracellular] + prostaglandin I2 [cytosol]. HMR_6240, encoded by SLCO2A1.
- GSH [extracellular] + HCO3- [extracellular] + prostaglandin I2 [cytosol] => GSH [cytosol] + HCO3- [cytosol] + prostaglandin I2 [extracellular]. (reversible), encoded by SLCO2A1.